Cardiolipin Biosynthesis CL(i-12:0/14:0/a-15:0/a-17:0) (SMP0310106)

Organism: Mus musculus
Category: Metabolite Pathway / Metabolic

Reactions among these elements:
1. Dihydroxyacetone phosphate + NADH => Glycerol 3-phosphate + NAD; catalyst: Glycerol-3-phosphate dehydrogenase [NAD(+)], cytoplasmic (Gpd1)
2. Isododecanoyl-CoA + Glycerol 3-phosphate => Coenzyme A + LysoPA(i-12:0/0:0); catalyst: Glycerol-3-phosphate acyltransferase

Proteins:
Glycerol-3-phosphate dehydrogenase [NAD(+)], cytoplasmic (Gpd1, P13707); Glycerol-3-phosphate dehydrogenase [NAD(+)], cytoplasmic (Gpd1, Q5DTS5); 1-Acyl-sn-glycerol-3-phosphate acyltransferase epsilon (Agpat5, Q9D1E8); 1-acyl-sn-glycerol-3-phosphate acyltransferase epsilon (Agpat5, Q8CGN6); Phosphatidate cytidylyltransferase 2 (Cds2, Q99L43); Phosphatidate cytidylyltransferase 2 (Cds2, Q6NSU1); CDP-diacylglycerol--glycerol-3-phosphate 3-phosphatidyltransferase, mitochondrial (Pgs1, Q8BHF7); CDP-diacylglycerol--glycerol-3-phosphate 3-phosphatidyltransferase, mitochondrial (Pgs1, Q8R4R7); Phosphatidylglycerophosphatase and protein-tyrosine phosphatase 1 (Ptpmt1, Q66GT5); Phosphatidylglycerophosphatase and protein-tyrosine phosphatase 1 (Ptpmt1, Q9D622); Glycerol-3-phosphate acyltransferase; Cardiolipin synthase

Genes in the diagram:
Gpam, Crls1

Metabolites:
CDP-DG(a-15:0/a-17:0); Coenzyme A; Cytidine monophosphate; Cytidine triphosphate; Dihydroxyacetone phosphate; Glycerol 3-phosphate; Hydrogen Ion; Isododecanoyl-CoA; LysoPA(i-12:0/0:0); NAD; NADH; PG(16:0/16:0); Phosphate; Pyrophosphate; Tetradecanoyl-CoA ; Water

Summary:
Cardiolipin (CL) is an important component of the inner mitochondrial membrane where it constitutes about 20% of the total lipid composition. It is essential for the optimal function of numerous enzymes that are involved in mitochondrial energy metabolism (Wikipedia). Cardiolipin biosynthesis occurs mainly in the mitochondria, but there also exists an alternative synthesis route for CDP-diacylglycerol that takes place in the endoplasmic reticulum. This second route may supplement this pathway. All membrane-localized enzymes are coloured dark green in the image. First, dihydroxyacetone phosphate (or glycerone phosphate) from glycolysis is used by the cytosolic enzyme glycerol-3-phosphate dehydrogenase [NAD(+)] to synthesize sn-glycerol 3-phosphate. Second, the mitochondrial outer membrane enzyme glycerol-3-phosphate acyltransferase esterifies an acyl-group to the sn-1 position of sn-glycerol 3-phosphate to form 1-acyl-sn-glycerol 3-phosphate (lysophosphatidic acid or LPA). Third, the enzyme 1-acyl-sn-glycerol-3-phosphate acyltransferase converts LPA into phosphatidic acid (PA or 1,2-diacyl-sn-glycerol 3-phosphate) by esterifying an acyl-group to the sn-2 position of the glycerol backbone. PA is then transferred to the inner mitochondrial membrane to continue cardiolipin synthesis. Fourth, magnesium-dependent phosphatidate cytidylyltransferase catalyzes the conversion of PA into CDP-diacylglycerol. Fifth, CDP-diacylglycerol--glycerol-3-phosphate 3-phosphatidyltransferase synthesizes phosphatidylglycerophosphate (PGP). Sixth, phosphatidylglycerophosphatase and protein-tyrosine phosphatase dephosphorylates PGP to form phosphatidylglycerol (PG). Last, cardiolipin synthase catalyzes the synthesis of cardiolipin by transferring a phosphatidyl group from a second CDP-diacylglycerol to PG. It requires a divalent metal cation cofactor.

References:
PMID 3027100, PMID 3755721, PMID 3015943, PMID 1721057, PMID 16682971, PMID 16141072